Cardiolipin Biosynthesis CL(8:0/19:0/a-21:0/a-21:0) (SMP0327797)

Organism: Mus musculus
Category: Metabolite Pathway / Metabolic

Description
Cardiolipin (CL) is an important component of the inner mitochondrial membrane where it constitutes about 20% of the total lipid composition. It is essential for the optimal function of numerous enzymes that are involved in mitochondrial energy metabolism (Wikipedia). Cardiolipin biosynthesis occurs mainly in the mitochondria, but there also exists an alternative synthesis route for CDP-diacylglycerol that takes place in the endoplasmic reticulum. This second route may supplement this pathway. All membrane-localized enzymes are coloured dark green in the image. First, dihydroxyacetone phosphate (or glycerone phosphate) from glycolysis is used by the cytosolic enzyme glycerol-3-phosphate dehydrogenase [NAD(+)] to synthesize sn-glycerol 3-phosphate. Second, the mitochondrial outer membrane enzyme glycerol-3-phosphate acyltransferase esterifies an acyl-group to the sn-1 position of sn-glycerol 3-phosphate to form 1-acyl-sn-glycerol 3-phosphate (lysophosphatidic acid or LPA). Third, the enzyme 1-acyl-sn-glycerol-3-phosphate acyltransferase converts LPA into phosphatidic acid (PA or 1,2-diacyl-sn-glycerol 3-phosphate) by esterifying an acyl-group to the sn-2 position of the glycerol backbone. PA is then transferred to the inner mitochondrial membrane to continue cardiolipin synthesis. Fourth, magnesium-dependent phosphatidate cytidylyltransferase catalyzes the conversion of PA into CDP-diacylglycerol. Fifth, CDP-diacylglycerol--glycerol-3-phosphate 3-phosphatidyltransferase synthesizes phosphatidylglycerophosphate (PGP). Sixth, phosphatidylglycerophosphatase and protein-tyrosine phosphatase dephosphorylates PGP to form phosphatidylglycerol (PG). Last, cardiolipin synthase catalyzes the synthesis of cardiolipin by transferring a phosphatidyl group from a second CDP-diacylglycerol to PG. It requires a divalent metal cation cofactor.

References
PMID 3027100, PMID 3755721, PMID 3015943, PMID 1721057, PMID 16682971, PMID 16141072